# Pyruvate metabolism - Acidovorax carolinensis NA3
KEGG pathway acin00620
Organism: Acidovorax carolinensis NA3 (Prokaryotes > Bacteria > Betaproteobacteria > Acidovorax)
Genes are placed on KEGG's reference pathway by orthology. The organism may not use every step.
Class: Metabolism > Carbohydrate metabolism

[Pyruvate oxidation, pyruvate => acetyl-CoA (module M00307, complete in this genome)]
1. Pyruvate + Thiamin diphosphate => 2-(alpha-Hydroxyethyl)thiamine diphosphate. Pyruvate + Thiamin diphosphate <=> 2-(alpha-Hydroxyethyl)thiamine diphosphate + CO2 (R00014, EC 1.2.4.1). Catalysed by pyruvate dehydrogenase E1 component: CBP34_09835.
2. 2-(alpha-Hydroxyethyl)thiamine diphosphate + Enzyme N6-(lipoyl)lysine <=> [Dihydrolipoyllysine-residue acetyltransferase] S-acetyldihydrolipoyllysine + Thiamin diphosphate (R03270, EC 1.2.4.1). Catalysed by pyruvate dehydrogenase E1 component: CBP34_09835.
3. [Dihydrolipoyllysine-residue acetyltransferase] S-acetyldihydrolipoyllysine <=> Acetyl-CoA + Enzyme N6-(dihydrolipoyl)lysine. Acetyl-CoA + Enzyme N6-(dihydrolipoyl)lysine <=> CoA + [Dihydrolipoyllysine-residue acetyltransferase] S-acetyldihydrolipoyllysine (R02569, EC 2.3.1.12). Catalysed by pyruvate dehydrogenase E2 component (dihydrolipoyllysine-residue acetyltransferase): CBP34_09830.
- Alternative to steps 1-3: Pyruvate => Acetyl-CoA. Pyruvate + CoA + NAD+ <=> Acetyl-CoA + CO2 + NADH + H+ (R00209, EC 1.2.1.104). Catalysed by pyruvate dehydrogenase E1 component: CBP34_09835; dihydrolipoyl dehydrogenase: CBP34_08735, CBP34_10030; pyruvate dehydrogenase E2 component (dihydrolipoyllysine-residue acetyltransferase): CBP34_09830.
4. Enzyme N6-(dihydrolipoyl)lysine <=> Enzyme N6-(lipoyl)lysine. Enzyme N6-(dihydrolipoyl)lysine + NAD+ <=> Enzyme N6-(lipoyl)lysine + NADH + H+ (R07618, EC 1.8.1.4). Catalysed by dihydrolipoyl dehydrogenase: CBP34_08735, CBP34_10030.

[CAM (Crassulacean acid metabolism), dark (module M00168, complete in this genome)]
1. Phosphoenolpyruvate + CO2 => Oxaloacetate. Orthophosphate + Oxaloacetate <=> H2O + Phosphoenolpyruvate + CO2 (R00345, EC 4.1.1.31). Catalysed by phosphoenolpyruvate carboxylase: CBP34_05465.
2. Oxaloacetate <=> (S)-Malate. (S)-Malate + NAD+ <=> Oxaloacetate + NADH + H+ (R00342, EC 1.1.1.37). Catalysed by malate dehydrogenase: CBP34_06095.

[CAM (Crassulacean acid metabolism), light (module M00169, complete in this genome)]
1. (S)-Malate <=> Pyruvate + CO2. (S)-Malate + NADP+ <=> Pyruvate + CO2 + NADPH + H+ (R00216, EC 1.1.1.40). Catalysed by malate dehydrogenase (oxaloacetate-decarboxylating)(NADP+): CBP34_04465, CBP34_19020.
2. Pyruvate <=> Phosphoenolpyruvate. ATP + Pyruvate + Orthophosphate <=> AMP + Phosphoenolpyruvate + Diphosphate (R00206, EC 2.7.9.1). Catalysed by pyruvate, orthophosphate dikinase: CBP34_14985.

[Further reactions]
- Acetyl phosphate <=> Acetate. ATP + Acetate <=> ADP + Acetyl phosphate (R00315, EC 2.7.2.1). Catalysed by acetate kinase: CBP34_17995, CBP34_07110.
- Pyruvate <=> Phosphoenolpyruvate. ATP + Pyruvate + H2O <=> AMP + Phosphoenolpyruvate + Orthophosphate (R00199, EC 2.7.9.2). Catalysed by pyruvate, water dikinase: CBP34_13495.
- Phosphoenolpyruvate => Pyruvate. ATP + Pyruvate <=> ADP + Phosphoenolpyruvate (R00200, EC 2.7.1.40). Catalysed by pyruvate kinase: CBP34_18385.
- Acetate <=> Acetyl adenylate. ATP + Acetate <=> Diphosphate + Acetyl adenylate (R00316, EC 6.2.1.1). Catalysed by acetyl-CoA synthetase: CBP34_07435.
- Acetyl adenylate <=> Acetyl-CoA. Acetyl adenylate + CoA <=> AMP + Acetyl-CoA (R00236, EC 6.2.1.1). Catalysed by acetyl-CoA synthetase: CBP34_07435.
- Acetyl-CoA => Acetoacetyl-CoA. 2 Acetyl-CoA <=> CoA + Acetoacetyl-CoA (R00238, EC 2.3.1.9). Catalysed by acetyl-CoA C-acetyltransferase: CBP34_00120, CBP34_08345, CBP34_10480, CBP34_00590, CBP34_16630.
- Acetyl-CoA => (S)-Malate. (S)-Malate + CoA <=> Acetyl-CoA + H2O + Glyoxylate (R00472, EC 2.3.3.9). Catalysed by malate synthase: CBP34_18090.
- Acetate <=> Acetyl-CoA. Succinyl-CoA + Acetate <=> Acetyl-CoA + Succinate (R10343, EC 2.8.3.18). Catalysed by succinyl-CoA:acetate CoA-transferase: CBP34_00310.
- Acetyl-CoA => Malonyl-CoA. ATP + Acetyl-CoA + HCO3- <=> ADP + Orthophosphate + Malonyl-CoA (R00742, EC 6.4.1.2). Catalysed by acetyl-CoA carboxylase carboxyl transferase subunit alpha: CBP34_06415; acetyl-CoA carboxylase carboxyl transferase subunit beta: CBP34_14255; acetyl-CoA carboxylase biotin carboxyl carrier protein: CBP34_03475.
- Acetyl-CoA => alpha-Isopropylmalate. alpha-Isopropylmalate + CoA <=> Acetyl-CoA + 3-Methyl-2-oxobutanoic acid + H2O (R01213, EC 2.3.3.13). Catalysed by 2-isopropylmalate synthase: CBP34_12430.
- (R)-Lactate => Pyruvate. (R)-Lactate + 2 Ferricytochrome c <=> Pyruvate + 2 Ferrocytochrome c + 2 H+ (R00197, EC 1.1.2.4). Catalysed by D-lactate dehydrogenase (cytochrome): CBP34_00290.
- (R)-Lactate <=> Pyruvate. (R)-Lactate + NAD+ <=> Pyruvate + NADH + H+ (R00704, EC 1.1.1.28). Catalysed by D-lactate dehydrogenase: CBP34_07070.
- Phosphoenolpyruvate => Pyruvate. Nucleoside triphosphate + Pyruvate <=> NDP + Phosphoenolpyruvate (R02320, EC 2.7.1.40). Catalysed by pyruvate kinase: CBP34_18385.
- Oxaloacetate <=> Phosphoenolpyruvate. GTP + Oxaloacetate <=> GDP + Phosphoenolpyruvate + CO2 (R00431, EC 4.1.1.32). Catalysed by phosphoenolpyruvate carboxykinase (GTP): CBP34_00475.
- Oxaloacetate <=> Phosphoenolpyruvate. ITP + Oxaloacetate <=> IDP + Phosphoenolpyruvate + CO2 (R00726, EC 4.1.1.32). Catalysed by phosphoenolpyruvate carboxykinase (GTP): CBP34_00475.
- (S)-Malate <=> Fumarate. (S)-Malate <=> Fumarate + H2O (R01082, EC 4.2.1.2). Catalysed by fumarate hydratase, class I: CBP34_07405; fumarate hydratase, class II: CBP34_07410.
- (S)-Lactate => Pyruvate. (S)-Lactate + 2 Ferricytochrome c <=> Pyruvate + 2 Ferrocytochrome c + 2 H+ (R00196, EC 1.1.2.3). Catalysed by L-lactate dehydrogenase (cytochrome): lldD (CBP34_14500).
- Acetaldehyde <=> Acetyl-CoA. Acetaldehyde + CoA + NAD+ <=> Acetyl-CoA + NADH + H+ (R00228, EC 1.2.1.10). Catalysed by acetaldehyde dehydrogenase: CBP34_05260, CBP34_10000; acetaldehyde/propanal dehydrogenase: CBP34_01115.
- Acetaldehyde <=> Acetate. Acetaldehyde + NAD+ + H2O <=> Acetate + NADH + H+ (R00710, EC 1.2.1.3). Catalysed by aldehyde dehydrogenase (NAD+): CBP34_12520.
- Acetaldehyde <=> Acetate. Acetaldehyde + NADP+ + H2O <=> Acetate + NADPH + H+ (R00711, EC 1.2.1.-). Catalysed by aldehyde dehydrogenase: CBP34_05200.
- Ethanol <=> Acetaldehyde. Ethanol + NAD+ <=> Acetaldehyde + NADH + H+ (R00754, EC 1.1.1.1). Catalysed by S-(hydroxymethyl)glutathione dehydrogenase / alcohol dehydrogenase: CBP34_06055.
- (R)-S-Lactoylglutathione => (R)-Lactate. (R)-S-Lactoylglutathione + H2O <=> Glutathione + (R)-Lactate (R01736, EC 3.1.2.6). Catalysed by hydroxyacylglutathione hydrolase: CBP34_12600, CBP34_01030.
- (R)-Lactaldehyde <=> Methylglyoxal. (R)-Lactaldehyde + NAD+ <=> Methylglyoxal + NADH + H+ (R02527, EC 1.1.1.79). Catalysed by glyoxylate/hydroxypyruvate reductase: CBP34_16545.
- (R)-S-Lactoylglutathione <=> Methylglyoxal. (R)-S-Lactoylglutathione <=> Glutathione + Methylglyoxal (R02530, EC 4.4.1.5). Catalysed by lactoylglutathione lyase: CBP34_09555, CBP34_09330.

[Other genes on the map]
- CBP34_08095: D-glycerate dehydrogenase [K00090; EC 1.1.1.79, 1.1.1.81, 1.1.1.215]

[Modules complete in this genome]
- CAM (Crassulacean acid metabolism), dark (M00168)
- Pyruvate oxidation, pyruvate => acetyl-CoA (M00307)
- CAM (Crassulacean acid metabolism), light (M00169)
